PWY-8411 in an organism or community that the file does not name
Subsystem of output (mishakula-group/BioEMMA_article), a genome-scale metabolic model of an organism or community that the file does not name. It holds 25 reactions and 1 gene.

1. Phosphatidylcholine 2-acylhydrolase, EC 3.1.1.4
   H2O + Lecithin <-> H+ + Carboxylic acid + 2-Lysolecithin  (cytosol)
   Genes: GJPNBCKF_03101
   KEGG R01313, R01315; MetaNetX MNXR106918

2. Plasmenylethanolamine 2-acylhydrolase, EC 3.1.1.4
   H2O + Plasmenylethanolamine <-> H+ + Carboxylic acid + 1-Alkenylglycerophosphoethanolamine  (cytosol)
   Genes: GJPNBCKF_03101
   KEGG R07379; MetaNetX MNXR111036

3. Plasmanylcholine 2-acylhydrolase, EC 3.1.1.4
   H2O + 1-Radyl-2-acyl-sn-glycero-3-phosphocholine <-> H+ + Carboxylic acid + 1-Alkyl-sn-glycero-3-phosphocholine  (cytosol)
   Genes: GJPNBCKF_03101
   MetaNetX MNXR111044

4. Plasmenylcholine 2-acylhydrolase, EC 3.1.1.4
   H2O + Plasmenylcholine <-> H+ + Carboxylic acid + 1-Alkenylglycerophosphocholine  (cytosol)
   Genes: GJPNBCKF_03101
   KEGG R03107; MetaNetX MNXR107951

5. Plasmenylcholine 2-acylhydrolase, EC 3.1.1.4
   H2O + Plasmenylcholine <-> H+ + 1-Alkenylglycerophosphocholine + Alkanate  (cytosol)
   Genes: GJPNBCKF_03101
   KEGG R03107; MetaNetX MNXR107951

6. Phospholipase A2 (phosphatidate, n-C12:0) (periplasm), EC 3.1.1.4
   H2O + 1,2-didodecanoyl-sn-glycerol 3-phosphate -> 2 H+ + ddca + 1-dodecanoyl-sn-glycerol 3-phosphate  (cytosol)
   Genes: GJPNBCKF_03101

7. Phospholipase A2 (phosphatidate, n-C14:0) (periplasm), EC 3.1.1.4
   H2O + 1,2-ditetradecanoyl-sn-glycerol 3-phosphate -> 2 H+ + Myristic acid + 1-tetradecanoyl-sn-glycerol 3-phosphate  (cytosol)
   Genes: GJPNBCKF_03101

8. Phospholipase A2 (phosphatidate, n-C14:1) (periplasm), EC 3.1.1.4
   H2O + 1,2-ditetradec-7-enoyl-sn-glycerol 3-phosphate -> H+ + 1-tetradec-7-enoyl-sn-glycerol 3-phosphate + tetradecenoate  (cytosol)
   Genes: GJPNBCKF_03101

9. Phospholipase A2 (phosphatidate, n-C16:0) (periplasm), EC 3.1.1.4
   H2O + 1,2-dihexadecanoyl-sn-glycerol 3-phosphate -> H+ + Palmitate + 1-hexadecanoyl-sn-glycerol 3-phosphate  (cytosol)
   Genes: GJPNBCKF_03101

10. Phospholipase A2 (phosphatidate, n-C16:1) (periplasm), EC 3.1.1.4
   H2O + 1,2-dihexadec-9-enoyl-sn-glycerol 3-phosphate -> H+ + 1-hexadec-9-enoyl-sn-glycerol 3-phosphate + hexadecenoate  (cytosol)
   Genes: GJPNBCKF_03101

11. Phospholipase A2 (phosphatidate, n-C18:0) (periplasm), EC 3.1.1.4
   H2O + 1,2-dioctadecanoyl-sn-glycerol 3-phosphate -> 2 H+ + 1-octadecanoyl-sn-glycerol 3-phosphate + ocdca  (cytosol)
   Genes: GJPNBCKF_03101

12. Phospholipase A2 (phosphatidate, n-C18:1) (periplasm), EC 3.1.1.4
   H2O + 1,2-dioctadec-11-enoyl-sn-glycerol 3-phosphate -> H+ + 1-octadec-11-enoyl-sn-glycerol 3-phosphate + octadecenoate  (cytosol)
   Genes: GJPNBCKF_03101

13. Phospholipase A2 (phosphatidylethanolamine, n-C12:0) (periplasm), EC 3.1.1.4
   H2O + phosphatidylethanolamine didodecanoyl -> H+ + ddca + 1-Acyl-sn-glycero-3-phosphoethanolamine dodecanoyl  (cytosol)
   Genes: GJPNBCKF_03101

14. Phospholipase A2 (phosphatidylethanolamine, n-C14:0) (periplasm), EC 3.1.1.4
   H2O + phosphatidylethanolamine ditetradecanoyl -> H+ + Myristic acid + 1-Acyl-sn-glycero-3-phosphoethanolamine tetradecanoyl  (cytosol)
   Genes: GJPNBCKF_03101

15. Phospholipase A2 (phosphatidylethanolamine, n-C14:1) (periplasm), EC 3.1.1.4
   H2O + phosphatidylethanolamine ditetradec-7-enoyl -> H+ + tetradecenoate + 1-Acyl-sn-glycero-3-phosphoethanolamine tetradec-7-enoyl  (cytosol)
   Genes: GJPNBCKF_03101

16. Phospholipase A2 (phosphatidylethanolamine, n-C16:0) (periplasm), EC 3.1.1.4
   H2O + phosphatidylethanolamine dihexadecanoyl -> H+ + Palmitate + 1-Acyl-sn-glycero-3-phosphoethanolamine hexadecanoyl  (cytosol)
   Genes: GJPNBCKF_03101

17. Phospholipase A2 (phosphatidylethanolamine, n-C16:1) (periplasm), EC 3.1.1.4
   H2O + phosphatidylethanolamine dihexadec-9enoyl -> H+ + hexadecenoate + 1-Acyl-sn-glycero-3-phosphoethanolamine hexadec-9-enoyl  (cytosol)
   Genes: GJPNBCKF_03101

18. Phospholipase A2 (phosphatidylethanolamine, n-C18:1) (periplasm), EC 3.1.1.4
   H2O + phosphatidylethanolamine dioctadec-11-enoyl -> H+ + octadecenoate + L-2-Lysophosphatidylethanolamine  (cytosol)
   Genes: GJPNBCKF_03101

19. Phospholipase A2 (phosphatidylglycerol, n-C12:0) (periplasm), EC 3.1.1.4
   H2O + Phosphatidylglycerol didodecanoyl -> H+ + ddca + 1-Acyl-sn-glycero-3-phosphoglycerol dodecanoyl  (cytosol)
   Genes: GJPNBCKF_03101

20. Phospholipase A2 (phosphatidylglycerol, n-C14:0) (periplasm), EC 3.1.1.4
   H2O + Phosphatidylglycerol ditetradecanoyl -> H+ + Myristic acid + 1-Acyl-sn-glycero-3-phosphoglycerol tetradecanoyl  (cytosol)
   Genes: GJPNBCKF_03101

21. Phospholipase A2 (phosphatidylglycerol, n-C14:1) (periplasm), EC 3.1.1.4
   H2O + Phosphatidylglycerol ditetradec-7-enoyl -> H+ + tetradecenoate + 1-Acyl-sn-glycero-3-phosphoglycerol tetradec-7-enoyl  (cytosol)
   Genes: GJPNBCKF_03101

22. Phospholipase A2 (phosphatidylglycerol, n-C16:0) (periplasm), EC 3.1.1.4
   H2O + Phosphatidylglycerol dihexadecanoyl -> H+ + Palmitate + 1-Acyl-sn-glycero-3-phosphoglycerol hexadecanoyl  (cytosol)
   Genes: GJPNBCKF_03101

23. Phospholipase A2 (phosphatidylglycerol, n-C16:1) (periplasm), EC 3.1.1.4
   H2O + Phosphatidylglycerol dihexadec-9-enoyl -> H+ + hexadecenoate + 1-Acyl-sn-glycero-3-phosphoglycerol hexadec-9-enoyl  (cytosol)
   Genes: GJPNBCKF_03101

24. Phospholipase A2 (phosphatidylglycerol, n-C18:0) (periplasm), EC 3.1.1.4
   H2O + Phosphatidylglycerol dioctadecanoyl -> H+ + ocdca + 1-Acyl-sn-glycero-3-phosphoglycerol octadecanoyl  (cytosol)
   Genes: GJPNBCKF_03101

25. Phospholipase A2 (phosphatidylglycerol, n-C18:1) (periplasm), EC 3.1.1.4
   H2O + Phosphatidylglycerol dioctadec-11-enoyl -> H+ + octadecenoate + 1-Acyl-sn-glycero-3-phosphoglycerol octadec-11-enoyl  (cytosol)
   Genes: GJPNBCKF_03101